Exchange and demand reactions in Gardnerella vaginalis
Subsystem of 2702.105 (emmamglass/bacterialvaginosis_interactions), a genome-scale metabolic model of Gardnerella vaginalis. It holds 108 reactions.

Boundary reactions, extracellular, both ways: Tetradecenoyl-CoA; hexadecanoyl-acp; Na+; L-ala-L-gln; L-met-L-ala; L-Malate; 3MOP; L-alanine-D-glutamate-meso-2,6-diaminoheptanedioate-D-alanine; Dethiobiotin; L-ala-L-his; Co3+; Malonyl-CoA; K+; Farnesylfarnesylgeraniol; Sphinganine 1-phosphate; Farnesyldiphosphate; Quinolinate; Oxaloacetate; fe3; L-ala-L-leu; Supraene; 3-Methyl-2-oxobutanoate; dAMP; UDP-N-acetylglucosamine; Mg; 5-Methyltetrahydrofolate; Selenite; L-Prolinylglycine; Ala-Ala; Mn2+; fructoselysine; Tetrathionate; Cl-; tetracosanoate; TPP; Selenocysteine; Citrate; Trithionate; Catechol; FADH2; Acetyl-ACP; Celloheptaose; Sulfate; Ca2+; methymenaquinol 7; H+; O2; Ubiquinol-8; H2O; Sulfite; L-Alanine; L-Arginine; L-Asparagine; L-Aspartate; L-Cysteine; L-Glutamine; L-Glutamate; Glycine; L-Histidine; L-Isoleucine; L-Leucine; L-Lysine; L-Methionine; L-Phenylalanine; L-Proline; L-Serine; L-Threonine; L-Tryptophan; L-Tyrosine; L-Valine; D-Glucose; Co2+; Fe2+; N2; 4MOP; Cellotetraose; Putrescine; Succinate; PACT; Niacin; LL-2,6-Diaminopimelate; Citrulline; Prephenate; 4-Hydroxybutanoate; 2-Hydroxybutyrate; 5-10-Methylenetetrahydrofolate; Galactose; Dephospho-CoA; Sarcosine; Nitrite; Dihydropteroate; N-Acetyl-D-glucosamine1-phosphate; N-Acetylputrescine; NH3; Phosphopantetheine; Pantoate; FAD; 2-Dehydropantoate; octanoate; Selenate; 6-hydroxymethyl dihydropterin; Ubiquinone-8.
Boundary reactions, cytosol, leaves the system: Biomass.
Boundary reactions, extracellular, leaves the system: 2-Oxoglutarate; Phosphate; Fumarate; 1,3-Bisphospho-D-glycerate; UDPglucuronate.